MEint1953_SEED_model (celawson87/reverseEcology): Glycolysis / Gluconeogenesis
Organism: an organism or community that the file does not name
13 reactions and 23 genes.
The model file names no subsystems; reactions are grouped by the subsystem or pathway that their identifiers have in BiGG, VMH, KEGG or MetaCyc, so a group may be only a fragment of its pathway.

- 2-Phospho-D-glycerate <-> H2O + Phosphoenolpyruvate in the cytosol_0. 2-Phospho-D-glycerate hydro-lyase (EC 4.2.1.11), encoded by MEint1953_CDS_658.
- ATP + Pyruvate <-> Phosphoenolpyruvate + ADP in the cytosol_0. ATP:pyruvate O2-phosphotransferase (EC 2.7.1.40), encoded by MEint1953_CDS_547.
- H2O + Arbutin-6P -> beta-D-Glucose 6-phosphate + Quinol in the cytosol_0. Arbutin 6-phosphate glucohydrolase (EC 3.2.1.86), encoded by MEint1953_CDS_1336.
- ATP + beta-D-Glucose <-> beta-D-Glucose 6-phosphate + ADP in the cytosol_0. ATP:D-glucose 6-phosphotransferase (EC 2.7.1.1), encoded by MEint1953_CDS_760.
- L-Lactate + NAD <-> H+ + Pyruvate + NADH in the cytosol_0. (S)-Lactate:NAD+ oxidoreductase (EC 1.1.1.27), encoded by MEint1953_CDS_275.
- H+ + Pyruvate + TPP -> 2-Hydroxyethyl-ThPP + CO2 in the cytosol_0. pyruvate:thiamin diphosphate acetaldehydetransferase (EC 2.2.1.6), encoded by ((MEint1953_CDS_3 or MEint1953_CDS_188) and MEint1953_CDS_2) or (MEint1953_CDS_1965 and unknown gene).
- Lipoamide + 2-Hydroxyethyl-ThPP <-> S-Acetyldihydrolipoamide + TPP in the cytosol_0. 2-(alpha-Hydroxyethyl)thiamine diphosphate:lipoamide (EC 1.2.4.1), encoded by MEint1953_CDS_1965 and unknown gene.
- H+ + Oxaloacetate + GTP -> CO2 + Phosphoenolpyruvate + GDP in the cytosol_0. GTP:oxaloacetate carboxy-lyase (transphosphorylating) (EC 4.1.1.32), encoded by MEint1953_CDS_654.
- Ethanol + NAD <-> H+ + NADH + Acetaldehyde in the cytosol_0. Ethanol:NAD+ oxidoreductase (EC 1.1.1.1), encoded by MEint1953_CDS_383 or MEint1953_CDS_1049 or MEint1953_CDS_690 or MEint1953_CDS_1038.
- H2O + NAD + Acetaldehyde -> 2 H+ + NADH + Acetate in the cytosol_0. Acetaldehyde:NAD+ oxidoreductase (EC 1.2.1.3), encoded by MEint1953_CDS_381 or MEint1953_CDS_1039 or MEint1953_CDS_2089 or MEint1953_CDS_1122 or MEint1953_CDS_300 or MEint1953_CDS_1357 or MEint1953_CDS_960.
- H+ + ATP + Acetate + CoA <-> AMP + PPi + Acetyl-CoA in the cytosol_0. Acetate:CoA ligase (AMP-forming) (EC 6.2.1.1), encoded by MEint1953_CDS_1967.
- H2O + Salicin-6P -> beta-D-Glucose 6-phosphate + Saligenin in the cytosol_0. Salicin 6-phosphate glucohydrolase (EC 3.2.1.86), encoded by MEint1953_CDS_1336.
- 2-Phospho-D-glycerate <-> 3-Phosphoglycerate in the cytosol_0. 2-Phospho-D-glycerate 2,3-phosphomutase (EC 5.4.2.4), encoded by MEint1953_CDS_2046.

Genes: MEint1953_CDS_658, MEint1953_CDS_1336, MEint1953_CDS_381, MEint1953_CDS_1039, MEint1953_CDS_2089, MEint1953_CDS_1122, MEint1953_CDS_300, MEint1953_CDS_1357, MEint1953_CDS_960, MEint1953_CDS_275, MEint1953_CDS_654, MEint1953_CDS_3, MEint1953_CDS_188, MEint1953_CDS_2, MEint1953_CDS_1965, MEint1953_CDS_1967, MEint1953_CDS_760, MEint1953_CDS_383, MEint1953_CDS_1049, MEint1953_CDS_690, MEint1953_CDS_1038, MEint1953_CDS_2046, MEint1953_CDS_547